One subsystem of AGORA 1.03 Paenibacillus barengoltzii G22, a genome-scale metabolic model of Paenibacillus barengoltzii G22: 6 reactions and 13 genes.

1. Cytochrome Cbb3 oxidase (Ubiquinol)
   4 proton [cytosol] + 0.5 O2 [cytosol] + Ubiquinol-8 [cytosol] => Water [cytosol] + 4 proton [extracellular space] + Ubiquinone-8 [cytosol]
   Genes: 1235795.3.peg.3261 and 1235795.3.peg.3262 and 1235795.3.peg.3263 and 1235795.3.peg.3264

2. Cytochrome oxidase, proton pump (Menaquinol)
   4 proton [cytosol] + Menaquinol 8 [cytosol] + 0.5 O2 [cytosol] => Water [cytosol] + 4 proton [extracellular space] + Menaquinone 8 [cytosol]
   Genes: 1235795.3.peg.3261 and 1235795.3.peg.3262 and 1235795.3.peg.3263 and 1235795.3.peg.3264

3. Inorganic Diphosphatase, EC 3.6.1.1
   Water + Diphosphate => proton + 2 hydrogenphosphate  (cytosol)
   Genes: g.31355.CDS.3683 or g.31355.CDS.602

4. cytochrome-c oxidase (2 protons)
   2 Ferrocytochrome C + 2 proton + 0.5 O2 => 2 Ferricytochrome c + Water  (cytosol)
   Genes: g.31355.CDS.3845 or g.31355.CDS.3394 or g.31355.CDS.3542 or g.31355.CDS.3558

5. Cytochrome-c reductase (menaquinol 7: 3 protons)
   2 Ferricytochrome c [cytosol] + proton [cytosol] + Menaquinol 7 [cytosol] <=> 2 Ferrocytochrome C [cytosol] + 3 proton [extracellular space] + Menaquinone 7 [cytosol]
   Genes: g.31355.CDS.1284 and g.31355.CDS.1849 and g.31355.CDS.1379

6. cytochrome-c oxidase (H+/e- = 2), EC 1.9.3.1
   2 Ferrocytochrome C [cytosol] + 6 proton [cytosol] + 0.5 O2 [cytosol] => 2 Ferricytochrome c [cytosol] + Water [cytosol] + 4 proton [extracellular space]
   Genes: g.31355.CDS.3394 and g.31355.CDS.3558 and g.31355.CDS.3542 and g.31355.CDS.3845

Genes: 1235795.3.peg.3261, 1235795.3.peg.3262, 1235795.3.peg.3263, 1235795.3.peg.3264, g.31355.CDS.3845, g.31355.CDS.3394, g.31355.CDS.3542, g.31355.CDS.3558, g.31355.CDS.1284, g.31355.CDS.1849, g.31355.CDS.1379, g.31355.CDS.3683, g.31355.CDS.602

Subsystem: Oxidative phosphorylation